Primary bile acid biosynthesis in Roseiflexus sp. (strain RS-1)
Subsystem of Path2Models BMID000000140693, a genome-scale metabolic model of Roseiflexus sp. (strain RS-1). It holds 1 reaction.
The model assigns no subsystems; reactions are grouped by the KEGG pathway of their KEGG reaction, so a group may be only a fragment of its pathway. Arrows are two-way because the pipeline did not curate directions.

reaction | equation | compartment | EC | gene rule | PMID
Glycocholate amidohydrolase | glycocholate + H2O <=> glycine + cholate | intracellular | 3.5.1.24 | - | -